AGORA2 Staphylococcus aureus M0280: Heme synthesis
Organism: Staphylococcus aureus M0280
10 reactions and 10 genes.

1. glutamate-1-semialdehyde aminotransferase (G1SAT), EC 5.4.3.8
   L-Glutamate 1-semialdehyde <=> 5-Amino-4-oxopentanoate  (cytosol)
   Genes: UGO_RS09685 or UGO_RS08550

2. Porphobilinogen Synthase (PPBNGS), EC 4.2.1.24
   2 5-Amino-4-oxopentanoate => 2 H2O + H+ + Porphobilinogen  (cytosol)
   Genes: UGO_RS08555

3. Hydroxymethylbilane Synthase (HMBS), EC 2.5.1.61, 4.3.1.8
   H2O + 4 Porphobilinogen => Hydroxymethylbilane + 4 Ammonium  (cytosol)
   Genes: UGO_RS08565

4. Uroporphyrinogen-Iii Synthase (UPP3S), EC 4.2.1.75
   Hydroxymethylbilane => H2O + Uroporphyrinogen III  (cytosol)
   Genes: UGO_RS08560

5. Uroporphyrinogen Decarboxylase (Uroporphyrinogen Iii) (UPPDC1), EC 4.1.1.37
   4 H+ + Uroporphyrinogen III => 4 CO2 + Coproporphyrinogen III  (cytosol)
   Genes: UGO_RS09385

6. Coproporphyrinogen Oxidase (O2 Required) (CPPPGO), EC 1.3.3.3
   Coproporphyrinogen III + 2 H+ + O2 => 2 CO2 + 2 H2O + Protoporphyrinogen IX  (cytosol)
   Genes: UGO_RS08150

7. protoporphyrin hydrolase (PPPH), EC 1.3.3.4
   3 O2 + 2 Protoporphyrinogen IX => 6 H2O + 2 Protoporphyrin  (cytosol)
   Genes: UGO_RS09375

8. Ferrochelatase, Cytosol (FCLTc)
   Fe2+ + Protoporphyrin => 2 H+ + Protoheme  (cytosol)
   Genes: UGO_RS09380

9. Heme O synthase (HEMEOS), EC 2.5.1.-
   Farnesyl diphosphate + H2O + Protoheme => Heme O + Diphosphate  (cytosol)
   Genes: UGO_RS05345

10. uroporphyrinogen decarboxylase (uroporphyrinogen I) (UPPDC2b), EC 4.1.1.37
   UroporphyrinogenI + 4 H+ => 4 CO2 + Coproporphyrinogen I  (cytosol)
   Genes: UGO_RS09385

Genes: UGO_RS08150, UGO_RS09380, UGO_RS09685, UGO_RS08550, UGO_RS05345, UGO_RS08565, UGO_RS08555, UGO_RS09375, UGO_RS08560, UGO_RS09385